CC (cumbof/muODE): crotonyl-CoA/ethylmalonyl-CoA/hydroxybutyryl-CoA cycle (engineered)
Organism: an organism or community that the file does not name
5 reactions and 1 gene.

- H+ + O2 + strcoa => H2O2 + (2E)-Octadecenoyl-CoA in the cytosol. acyl-CoA oxidase (octadecanoyl-CoA), peroxisomal (EC 1.3.3.6), encoded by CP102277_1_611.
- O2 + Palmitoyl-CoA => H2O2 + (2E)-Hexadecenoyl-CoA in the cytosol. acyl-CoA oxidase (hexadecanoyl-CoA), peroxisomal (EC 1.3.3.6), encoded by CP102277_1_611.
- O2 + Myristoyl-CoA => H2O2 + (2E)-Tetradecenoyl-CoA in the cytosol. acyl-CoA oxidase (EC 1.3.3.6), encoded by CP102277_1_611.
- O2 + Lauroyl-CoA => H2O2 + (2E)-Dodecenoyl-CoA in the cytosol. acyl-CoA oxidase (dodecanoyl-CoA), peroxisomal (EC 1.3.3.6), encoded by CP102277_1_611.
- O2 + Decanoyl-CoA => H2O2 + (2E)-Decenoyl-CoA in the cytosol. acyl-CoA oxidase (decanoyl-CoA), peroxisomal (EC 1.3.3.6), encoded by CP102277_1_611.